One subsystem of output_orthofinder_from_CFT073 (PaulineGHG/aucomana), a genome-scale metabolic model of an organism or community that the file does not name: 4 reactions and 7 genes.

reaction | equation | compartment | EC | gene rule | PMID
Enolase | 2-phospho-D-glycerate <-> H2O + phosphoenolpyruvate | cytosol | - | EC042_2978 | -
Pyruvate kinase I | H+ + phosphoenolpyruvate + ADP -> pyruvate + ATP | cytosol | - | (EC042_1843) or (EC042_2021) | -
Pyruvate dehydrogenase (cytochrome) | pyruvate + CoA + NAD+ -> acetyl-CoA + CO2 + NADH | cytosol | - | EC042_0963 | -
Probable phosphoglycerate mutase 2 | 2-phospho-D-glycerate <-> 3-phospho-D-glycerate | cytosol | - | (EC042_3922) or (EC042_4892) or (EC042_0775) | -

Subsystem: photosynthetic 3-hydroxybutanoate biosynthesis (engineered)